One subsystem of Path2Models BMID000000140640, a genome-scale metabolic model of Isosphaera pallida (strain ATCC 43644 / DSM 9630 / IS1B): 1 reaction and 3 genes.
The model assigns no subsystems; reactions are grouped by the KEGG pathway of their KEGG reaction, so a group may be only a fragment of its pathway. Arrows are two-way because the pipeline did not curate directions.

1. (1S,2R)-1-C-(indol-3-yl)glycerol 3-phosphate D-glyceraldehyde-3-phosphate-lyase, EC 4.1.2.8, 4.2.1.20
   indole + D-glyceraldehyde 3-phosphate <-> (1S,2R)-1-C-(indol-3-yl)glycerol 3-phosphate(2-)  (intracellular)
   Genes: Isop_2796 or MetaCyc_GI5T_2837_MONOMER or MetaCyc_GI5T_2839_MONOMER

Subsystem: Benzoxazinoid biosynthesis